Chloroalkane and chloroalkene degradation in Shewanella loihica (strain ATCC BAA-1088 / PV-4)
Subsystem of Path2Models BMID000000140470, a genome-scale metabolic model of Shewanella loihica (strain ATCC BAA-1088 / PV-4). It holds 8 reactions and 5 genes.
The model assigns no subsystems; reactions are grouped by the KEGG pathway of their KEGG reaction, so a group may be only a fragment of its pathway. Arrows are two-way because the pipeline did not curate directions.

1. trans-1,3-Dichloropropene chlorohydrolase, EC 3.8.1.5
   H2O + (E)-1,3-dichloropropene <-> H(+) + Cl(-) + 3-chloroprop-2-en-1-ol  (intracellular)
   Genes: Shew_1714

2. trans-3-Chloro-2-propene-1-ol:NAD+ oxidoreductase, EC 1.1.1.1
   H(+) + NADH(2-) + trans-3-Chloroallyl aldehyde <-> 3-chloroprop-2-en-1-ol + NAD(+)  (intracellular)
   Genes: Shew_1166 or Shew_1540 or Shew_1910

3. cis-3-chloro-2-propene-1-ol:NAD+ oxidoreductase, EC 1.1.1.1
   H(+) + NADH(2-) + cis-3-Chloroallyl aldehyde <-> cis-3-chloroprop-2-en-1-ol + NAD(+)  (intracellular)
   Genes: Shew_1166 or Shew_1540 or Shew_1910

4. cis-1,3-Dichloropropene chlorohydrolase, EC 3.8.1.5
   H2O + (Z)-1,3-dichloropropene <-> H(+) + Cl(-) + cis-3-chloroprop-2-en-1-ol  (intracellular)
   Genes: Shew_1714

5. 1,2-Dichloroethane halidohydrolase, EC 3.8.1.5
   H2O + 1,2-dichloroethane <-> H(+) + 2-chloroethanol + Cl(-)  (intracellular)
   Genes: Shew_1714

6. Chloroacetaldehyde:NAD+ oxidoreductase, EC 1.2.1.-, 1.2.1.3
   2 H(+) + NADH(2-) + chloroacetate <-> chloroacetaldehyde + H2O + NAD(+)  (intracellular)
   Genes: Shew_3574

7. R05237, EC 1.2.1.3
   H2O + trans-3-Chloroallyl aldehyde <-> 2 H(+) + 3-chloroacrylate  (intracellular)
   Genes: Shew_3574

8. R05238, EC 1.2.1.3
   H2O + cis-3-Chloroallyl aldehyde <-> 2 H(+) + cis-3-Chloroacrylic acid  (intracellular)
   Genes: Shew_3574

Genes: Shew_1714, Shew_1166, Shew_1540, Shew_1910, Shew_3574